Canto-Encalada2022-FBA of simultaneous degradation of ammonia and pollutants (sys-bio/antimony): Murein Recycling
Organism: Nitrosomonas europaea
27 reactions and 14 genes.
The model file names no subsystems; reactions are grouped by the subsystem or pathway that their identifiers have in BiGG, VMH, KEGG or MetaCyc, so a group may be only a fragment of its pathway.

1. Murein D,D-endopeptidase (murein3px4p) (periplasm)
   H2O + Two disacharide linked murein units, tripeptide crosslinked tetrapeptide (A2pm->D-ala) (middle of chain) => Two linked disacharide tetrapeptide and tripeptide murein units (uncrosslinked, middle of chain)  (periplasm)
   Genes: ALW85_RS07765 or ALW85_RS07485 or ALW85_RS12325
   MetaNetX MNXR101435

2. Murein lytic transglycosylase (murein4p3p) (periplasm)
   Two linked disacharide tetrapeptide and tripeptide murein units (uncrosslinked, middle of chain) => N-Acetyl-D-glucosamine(anhydrous)N-Acetylmuramyl-tripeptide + N-Acetyl-D-glucosamine(anhydrous)N-Acetylmuramyl-tetrapeptide  (periplasm)
   Genes: ALW85_RS05385 or ALW85_RS07895 or ALW85_RS11630
   MetaNetX MNXR143246

3. N-Acetyl-D-glucosamine(anhydrous)N-Acetylmuramyl-tripeptide amidase (periplasm)
   H2O + N-Acetyl-D-glucosamine(anhydrous)N-Acetylmuramyl-tripeptide => L-alanine-D-glutamate-meso-2,6-diaminoheptanedioate + N-Acetyl-D-glucosamine(anhydrous)N-Acetylmuramic acid  (periplasm)
   Genes: ALW85_RS03435
   MetaNetX MNXR95543

4. Tripeptide (LalaDgluMdap) transport via ABC system (periplasm)
   ATP [cytosol] + H2O [cytosol] + L-alanine-D-glutamate-meso-2,6-diaminoheptanedioate [periplasm] => ADP [cytosol] + H+ [cytosol] + Phosphate [cytosol] + L-alanine-D-glutamate-meso-2,6-diaminoheptanedioate [cytosol]
   Genes: ALW85_RS12935
   MetaNetX MNXR94970

5. UDP-N-acetylmuramate:L-alanyl-gamma-D-glutamyl-meso-diaminopimelate ligase
   ATP + UDP-N-acetylmuramate + L-alanine-D-glutamate-meso-2,6-diaminoheptanedioate => ADP + H+ + Phosphate + UDP-N-acetylmuramoyl-L-alanyl-D-gamma-glutamyl-meso-2,6-diaminopimelate  (cytosol)
   Genes: ALW85_RS11585
   MetaNetX MNXR143440

6. GlcNAc-anhMurNAc transport in via proton symport (periplasm)
   N-Acetyl-D-glucosamine(anhydrous)N-Acetylmuramic acid [periplasm] + H+ [periplasm] => H+ [cytosol] + N-Acetyl-D-glucosamine(anhydrous)N-Acetylmuramic acid [cytosol]
   Genes: ALW85_RS11445
   MetaNetX MNXR95555

7. N-Acetyl-D-glucosamine(anhydrous)N-Acetylmuramyl beta -1,4-N-acetylglucosaminidase
   H2O + N-Acetyl-D-glucosamine(anhydrous)N-Acetylmuramic acid => N-Acetyl-D-glucosamine + 1,6-anhydrous-N-Acetylmuramate  (cytosol)
   Genes: ALW85_RS12100
   MetaNetX MNXR95550

8. 1,6-anhydrous-N-Acetylmuramate kinase
   ATP + H2O + 1,6-anhydrous-N-Acetylmuramate => ADP + H+ + N-acetylmuramate 6-phosphate  (cytosol)
   Genes: ALW85_RS07480
   MetaNetX MNXR95840

9. GlcNAc-anhMurNAc tripeptide transport in via proton symport (periplasm)
   N-Acetyl-D-glucosamine(anhydrous)N-Acetylmuramyl-tripeptide [periplasm] + H+ [periplasm] => H+ [cytosol] + N-Acetyl-D-glucosamine(anhydrous)N-Acetylmuramyl-tripeptide [cytosol]
   Genes: ALW85_RS11445
   MetaNetX MNXR95545

10. N-Acetyl-D-glucosamine(anhydrous)N-Acetylmuramyl-tripeptide amidase
   H2O + N-Acetyl-D-glucosamine(anhydrous)N-Acetylmuramyl-tripeptide => L-alanine-D-glutamate-meso-2,6-diaminoheptanedioate + N-Acetyl-D-glucosamine(anhydrous)N-Acetylmuramic acid  (cytosol)
   Genes: ALW85_RS11390
   MetaNetX MNXR95543

11. N-Acetyl-D-glucosamine(anhydrous)N-Acetylmuramyl-tripeptide beta -1,4-N-acetylglucosaminidase
   H2O + N-Acetyl-D-glucosamine(anhydrous)N-Acetylmuramyl-tripeptide => 1,6-anhydrous-N-Acetylmuramyl-tripeptide + N-Acetyl-D-glucosamine  (cytosol)
   Genes: ALW85_RS12100
   MetaNetX MNXR95544

12. Anhydrous-N-Acetylmuramyl-tripeptide amidase
   H2O + 1,6-anhydrous-N-Acetylmuramyl-tripeptide => L-alanine-D-glutamate-meso-2,6-diaminoheptanedioate + 1,6-anhydrous-N-Acetylmuramate  (cytosol)
   Genes: ALW85_RS11390
   MetaNetX MNXR95792

13. N-Acetyl-D-glucosamine(anhydrous)N-Acetylmuramyl-tetrapeptide amidase (periplasm)
   H2O + N-Acetyl-D-glucosamine(anhydrous)N-Acetylmuramyl-tetrapeptide => L-alanine-D-glutamate-meso-2,6-diaminoheptanedioate-D-alanine + N-Acetyl-D-glucosamine(anhydrous)N-Acetylmuramic acid  (periplasm)
   Genes: ALW85_RS03435
   MetaNetX MNXR95546

14. Tetrapeptide L,D-carboxypeptidase (periplasm)
   H2O + L-alanine-D-glutamate-meso-2,6-diaminoheptanedioate-D-alanine => L-alanine-D-glutamate-meso-2,6-diaminoheptanedioate + D-Alanine  (periplasm)
   Genes: ALW85_RS12290 or ALW85_RS12325
   MetaNetX MNXR95049

15. Tetrapeptide (LalaDgluMdapDala) transport via ABC system (periplasm)
   ATP [cytosol] + H2O [cytosol] + L-alanine-D-glutamate-meso-2,6-diaminoheptanedioate-D-alanine [periplasm] => ADP [cytosol] + H+ [cytosol] + Phosphate [cytosol] + L-alanine-D-glutamate-meso-2,6-diaminoheptanedioate-D-alanine [cytosol]
   Genes: ALW85_RS12935
   MetaNetX MNXR95050

16. UDP-N-acetylmuramate:L-alanyl-gamma-D-glutamyl-meso-diaminopimelate-D-alanine ligase
   ATP + UDP-N-acetylmuramate + L-alanine-D-glutamate-meso-2,6-diaminoheptanedioate-D-alanine => ADP + H+ + Phosphate + UDP-N-acetylmuramoyl-L-alanyl-D-gamma-glutamyl-meso-2,6-diaminopimelate-D-alanine  (cytosol)
   Genes: ALW85_RS11585
   MetaNetX MNXR143441

17. N-Acetyl-D-glucosamine(anhydrous)N-Acetylmuramyl-tetrapeptide L,D-carboxypeptidase (periplasmic)
   H2O + N-Acetyl-D-glucosamine(anhydrous)N-Acetylmuramyl-tetrapeptide => D-Alanine + N-Acetyl-D-glucosamine(anhydrous)N-Acetylmuramyl-tripeptide  (periplasm)
   Genes: ALW85_RS12290 or ALW85_RS12325
   MetaNetX MNXR95547

18. GlcNAc-anhMurNAc tetrapeptide transport in via proton symport (periplasm)
   N-Acetyl-D-glucosamine(anhydrous)N-Acetylmuramyl-tetrapeptide [periplasm] + H+ [periplasm] => H+ [cytosol] + N-Acetyl-D-glucosamine(anhydrous)N-Acetylmuramyl-tetrapeptide [cytosol]
   Genes: ALW85_RS11445
   MetaNetX MNXR95549

19. N-Acetyl-D-glucosamine(anhydrous)N-Acetylmuramyl-tetrapeptide amidase
   H2O + N-Acetyl-D-glucosamine(anhydrous)N-Acetylmuramyl-tetrapeptide => L-alanine-D-glutamate-meso-2,6-diaminoheptanedioate-D-alanine + N-Acetyl-D-glucosamine(anhydrous)N-Acetylmuramic acid  (cytosol)
   Genes: ALW85_RS11390
   MetaNetX MNXR95546

20. N-Acetyl-D-glucosamine(anhydrous)N-Acetylmuramyl-tetrapeptide beta -1,4-N-acetylglucosaminidase
   H2O + N-Acetyl-D-glucosamine(anhydrous)N-Acetylmuramyl-tetrapeptide => N-Acetyl-D-glucosamine + 1,6-anhydrous-N-Acetylmuramyl-tetrapeptide  (cytosol)
   Genes: ALW85_RS12100
   MetaNetX MNXR95548

21. Anhydrous-N-Acetylmuramyl-tetrapeptide amidase
   H2O + 1,6-anhydrous-N-Acetylmuramyl-tetrapeptide => L-alanine-D-glutamate-meso-2,6-diaminoheptanedioate-D-alanine + 1,6-anhydrous-N-Acetylmuramate  (cytosol)
   Genes: ALW85_RS11390
   MetaNetX MNXR95793

22. Murein D,D-endopeptidase (murein5px4p) (periplasm)
   H2O + Two disacharide linked murein units, pentapeptide crosslinked tetrapeptide (A2pm->D-ala) (middle of chain) => Two linked disacharide pentapeptide and tetrapeptide murein units (uncrosslinked, middle of chain)  (periplasm)
   Genes: ALW85_RS07765 or ALW85_RS12325 or ALW85_RS07485
   MetaNetX MNXR101436

23. Murein D,D-endopeptidase (murein4px4px4p) (periplasm)
   H2O + Three disacharide linked murein units (tetrapeptide crosslinked tetrapeptide (A2pm->D-ala) & tetrapeptide corsslinked tetrapeptide (A2pm->D-ala)) (middle of chain) => Three disacharide linked murein units (tetrapeptide crosslinked tetrapeptide (A2pm->D-ala), one uncrosslinked tetrapaptide) (middle of chain)  (periplasm)
   Genes: ALW85_RS07765 or ALW85_RS12325 or ALW85_RS07485
   MetaNetX MNXR143211

24. Murein lytic transglycosylase (murein4px4p4p) (periplasm)
   Three disacharide linked murein units (tetrapeptide crosslinked tetrapeptide (A2pm->D-ala), one uncrosslinked tetrapaptide) (middle of chain) => N-Acetyl-D-glucosamine(anhydrous)N-Acetylmuramyl-tetrapeptide + Two disacharide linked murein units, tetrapeptide corsslinked tetrapeptide (A2pm->D-ala) (middle of chain)  (periplasm)
   Genes: ALW85_RS05385 or ALW85_RS07895 or ALW85_RS11630
   MetaNetX MNXR143248

25. Murein D,D-endopeptidase (murein4px4p) (periplasm)
   H2O + Two disacharide linked murein units, tetrapeptide corsslinked tetrapeptide (A2pm->D-ala) (middle of chain) => Two linked disacharide tetrapeptide murein units (uncrosslinked, middle of chain)  (periplasm)
   Genes: ALW85_RS07765 or ALW85_RS07485 or ALW85_RS12325
   MetaNetX MNXR143210

26. Murein lytic transglycosylase (murein4p4p) (periplasm)
   Two linked disacharide tetrapeptide murein units (uncrosslinked, middle of chain) => 2 N-Acetyl-D-glucosamine(anhydrous)N-Acetylmuramyl-tetrapeptide  (periplasm)
   Genes: ALW85_RS05385 or ALW85_RS11630 or ALW85_RS07895
   MetaNetX MNXR143245

27. Murein lytic transglycosylase (murein3p3p) (periplasm)
   Two linked disacharide tripeptide murein units (uncrosslinked, middle of chain) => 2 N-Acetyl-D-glucosamine(anhydrous)N-Acetylmuramyl-tripeptide  (periplasm)
   Genes: ALW85_RS05385 or ALW85_RS07895 or ALW85_RS11630
   MetaNetX MNXR143247